Glycolysis / Gluconeogenesis in an organism or community that the file does not name
Subsystem of SRR9220300.asm1 (Gibbons-Lab/2021_microbiome_course_data), a genome-scale metabolic model of an organism or community that the file does not name. It holds 23 reactions and 24 genes.
The model file names no subsystems; reactions are grouped by the subsystem or pathway that their identifiers have in BiGG, VMH, KEGG or MetaCyc, so a group may be only a fragment of its pathway.

reaction | equation | compartment | EC | gene rule | PMID
Alcohol dehydrogenase (ethanol, NADP) | Ethanol + NADP+ <-> Acetaldehyde + H+ + NADPH | cytosol | 1.1.1.1, 1.1.1.184, 1.1.1.2, 1.1.1.21, 1.1.1.71 | k141_54_1 or k141_73_95 or k141_80_18 | -
Enolase | D-Glycerate 2-phosphate <-> H2O + Phosphoenolpyruvate | cytosol | 4.2.1.11 | k141_73_27 | -
Pyruvate kinase | ADP + H+ + Phosphoenolpyruvate -> ATP + Pyruvate | cytosol | 2.7.1.40 | k141_37_11 | -
L-lactate dehydrogenase | L-Lactate + NAD+ <-> H+ + NADH + Pyruvate | cytosol | 1.1.1.27 | k141_11_50 or k141_54_17 or (k141_11_50 and k141_54_17) | -
Pyruvate dehydrogenase | CoA + NAD+ + Pyruvate -> Acetyl-CoA + CO2 + NADH | cytosol | 1.2.1.51, 1.2.4.1, 1.8.1.4, 2.3.1.12 | k141_22_48 or k141_73_81 | -
Fructose-bisphosphate aldolase | D-Fructose 1,6-bisphosphate <-> Dihydroxyacetone phosphate + Glyceraldehyde 3-phosphate | cytosol | 4.1.2.13 | k141_67_12 | -
Triose-phosphate isomerase | Dihydroxyacetone phosphate <-> Glyceraldehyde 3-phosphate | cytosol | 5.3.1.1 | k141_11_52 or k141_11_53 | -
Glyceraldehyde-3-phosphate dehydrogenase | Glyceraldehyde 3-phosphate + NAD+ + Phosphate <-> 3-Phospho-D-glyceroyl phosphate + H+ + NADH | cytosol | 1.2.1.12, 1.2.1.59 | k141_54_81 | -
Glyceraldehyde-3-phosphate dehydrogenase (NAD(P)+) (phosphorylating) | 3-Phospho-D-glyceroyl phosphate + H+ + NADPH -> Glyceraldehyde 3-phosphate + NADP+ + Phosphate | cytosol | 1.2.1.13, 1.2.1.59 | k141_54_81 | -
Phosphoglycerate kinase | 3-Phospho-D-glycerate + ATP <-> 3-Phospho-D-glyceroyl phosphate + ADP | cytosol | 2.7.2.3 | k141_11_53 | -
Fructose-bisphosphatase | D-Fructose 1,6-bisphosphate + H2O -> D-Fructose 6-phosphate + Phosphate | cytosol | 3.1.3.11 | k141_27_56 | -
Glucose 6 phosphate isomerase | Beta D glucose 6 phosphate <-> D-Fructose 6-phosphate | cytosol | 5.3.1.9 | k141_72_149 | -
Glucose-6-phosphate isomerase | D-Glucose 6-phosphate <-> D-Fructose 6-phosphate | cytosol | 5.3.1.9 | k141_72_149 | -
Glucose-6-phosphateisomerase,glycosome | Alpha-D-glucose 6 phosphate <-> D-Fructose 6-phosphate | cytosol | - | k141_72_149 | -
Glucose-1-phosphatase | D-Glucose 1-phosphate + H2O -> D-Glucose + Phosphate | cytosol | 3.1.3.10 | k141_73_47 | -
Hexokinase (D-glucose:ATP) | ATP + D-Glucose -> ADP + D-Glucose 6-phosphate + H+ | cytosol | 2.7.1.1, 2.7.1.2 | k141_15_11 or k141_80_8 | -
Glucose-6-phosphate phosphatase | D-Glucose 6-phosphate + H2O -> D-Glucose + Phosphate | cytosol | 3.1.3.58, 3.1.3.9 | k141_15_11 or k141_73_47 | -
Glycine-cleavage complex | Dihydrolipolprotein H2S2X + NAD+ -> H+ + Lipoylprotein S2X + NADH | cytosol | 1.8.1.4 | k141_22_48 or k141_73_81 or (k141_22_48 and k141_63_54) | -
Glucose-1-phosphate adenylyltransferase | ATP + D-Glucose 1-phosphate + H+ -> ADPglucose + Diphosphate | cytosol | 2.7.7.27 | k141_57_105 | -
Glucokinase/hexokinase (glc-A) | ATP + Alpha D-glucose -> ADP + Alpha-D-glucose 6 phosphate + H+ | cytosol | - | k141_80_8 | -
Phosphoglycerate mutase | D-Glycerate 2-phosphate <-> 3-Phospho-D-glycerate | cytosol | 5.4.2.1, 5.4.2.11, 5.4.2.12 | k141_22_75 or k141_57_86 | -
1,4-alpha-glucan branching enzyme (glycogen -> bglycogen) | Glycogen C6H10O5 -> Branching glycogen | cytosol | 2.4.1.18 | k141_73_4 | -
Glycogen debranching enzyme (bglycogen -> glycogen) | Branching glycogen -> Glycogen C6H10O5 | cytosol | 2.4.1.18 | k141_47_25 | -